# Cardiolipin Biosynthesis CL(14:0/15:1(9Z)/15:1(9Z)/20:1(13Z)) (PW008897)

Organism: Saccharomyces cerevisiae S288C
Source: YMDB

## Reactions of these enzymes among the pathway's metabolites
1. PA(14:0/15:1(9Z)) + Hydrogen Ion + Cytidine triphosphate => Pyrophosphate + CDP-DG(14:0/15:1(9Z)); enzyme: Phosphatidate cytidylyltransferase (CDS1), Phosphatidate cytidylyltransferase, mitochondrial (TAM41)
2. CDP-DG(14:0/15:1(9Z)) + Glycerol 3-phosphate => PGP(16:0/16:0) + Hydrogen Ion + Cytidine monophosphate; enzyme: CDP-diacylglycerol--glycerol-3-phosphate 3-phosphatidyltransferase (PGS1)
3. PGP(16:0/16:0) + water => phosphate + PG(16:0/16:0); enzyme: Phosphatidylglycerophosphatase GEP4, mitochondrial (GEP4)
4. PG(16:0/16:0) + CDP-DG(15:1(9Z)/20:1(13Z)) => Cytidine monophosphate + Hydrogen Ion + CL(14:0/15:1(9Z)/15:1(9Z)/20:1(13Z)); enzyme: Cardiolipin synthase (CRD1)
5. CL(14:0/15:1(9Z)/15:1(9Z)/20:1(13Z)) => 1-MLCL(0:0/14:0/15:1(9Z)/15:1(9Z)); enzyme: Cld1p (N1P9W4)
6. 2-MLCL(14:0/15:1(9Z)/15:1(9Z)/0:0) => CL(14:0/15:1(9Z)/15:1(9Z)/20:1(13Z)); enzyme: Taz1p (N1NWI7)

## Proteins
Probable 1-acyl-sn-glycerol-3-phosphate acyltransferase (SLC1, YDL052C, P33333); Glycerol-3-phosphate O-acyltransferase 1 (GPT1, YBL011W, P32784); Glycerol-3-phosphate O-acyltransferase 2 (GPT2, YKR067W, P36148); Lysophospholipid acyltransferase (ALE1, YOR175C, Q08548); CDP-diacylglycerol--glycerol-3-phosphate 3-phosphatidyltransferase (PGS1, YCL004W, P25578); Phosphatidate cytidylyltransferase (CDS1, YBR029C, P38221); Cardiolipin synthase (CRD1, YDL142C, Q07560); Lipase 5 (TGL5, YOR081C, Q12043); Lipase 4 (TGL4, YKR089C, P36165); Phosphatidylglycerophosphatase GEP4, mitochondrial (GEP4, YHR100C, P38812); Taz1p (N1NWI7); Cld1p (N1P9W4); Mitochondrial distribution and morphology protein 35 (MDM35, YKL053C-A, O60200); Mitochondrial distribution and morphology protein 10 (MDM10, YAL010C, P18409); Maintenance of mitochondrial morphology protein 1 (MMM1, YLL006W, P41800); Mitochondrial distribution and morphology protein 34 (MDM34, YGL219C, P53083); Phosphatidate cytidylyltransferase, mitochondrial (TAM41, YGR046W, P53230); Protein UPS1, mitochondrial (UPS1, YLR193C, Q05776); Lysophosphatidic acid:oleoyl-CoA acyltransferase 1 (LOA1, YPR139C, Q06508); Mitochondrial distribution and morphology protein 12 (MDM12, YOL009C, Q92328)

## Metabolites
Coenzyme A; Glycerol 3-phosphate; Pyrophosphate; LPA(16:0/0:0); Cytidine triphosphate; Palmityl-CoA; Dihydroxyacetone phosphate; Cytidine monophosphate; NADPH; NADP; hexadec-2-enoyl-CoA; palmitoyl-CoA; hydron; water; phosphate; PA(16:0/16:1(9Z)); CL(14:0/15:1(9Z)/15:1(9Z)/20:1(13Z)); 1-MLCL(0:0/14:0/15:1(9Z)/15:1(9Z)); 2-MLCL(14:0/15:1(9Z)/15:1(9Z)/0:0); CDP-DG(14:0/15:1(9Z)); CDP-DG(15:1(9Z)/20:1(13Z)); PA(14:0/15:1(9Z)); PGP(16:0/16:0); PG(16:0/16:0); Glycerone phosphate